AGORA2 Klebsiella pneumoniae UHKPC 52: Galactose metabolism
Organism: Klebsiella pneumoniae UHKPC 52
15 reactions and 27 genes.
Reactions are grouped by the subsystem they have in other AGORA2 strains.

1. galactose-6-phosphate isomerase, EC 5.3.1.26
   6-Phospho-D-galactose ⇌ D-Tagatose 6-phosphate  (cytoplasm)
   Genes: Y974_RS06550 or WP_002888357.1

2. Galactitol-1-phosphate dehydrogenase, EC 1.1.1.251
   Galactitol 1-phosphate + Nicotinamide adenine dinucleotide ⇌ proton + Nicotinamide adenine dinucleotide - reduced + D-Tagatose 6-phosphate  (cytoplasm)
   Genes: Y974_RS13390 or WP_002918123.1 or WP_002918123.1 or Y974_RS13390

3. galactonate dehydratase, EC 4.2.1.6
   D-Galactonate → 2-Dehydro-3-deoxy-D-galactonate + Water  (cytoplasm)
   Genes: Y974_RS10625 or Y974_RS10625

4. 2-dehydro-3-deoxygalactonokinase, EC 2.7.1.58
   2-Dehydro-3-deoxy-D-galactonate + ATP → 2-Dehydro-3-deoxy-D-galactonate 6-phosphate + ADP + proton  (cytoplasm)
   Genes: Y974_RS07170 or Y974_RS10615

5. 2-dehydro-3-deoxy-6-phosphogalactonate aldolase, EC 4.1.2.21
   2-Dehydro-3-deoxy-D-galactonate 6-phosphate ⇌ Glyceraldehyde 3-phosphate + Pyruvate  (cytoplasm)
   Genes: Y974_RS07165 or Y974_RS10620 or Y974_RS13845

6. Tagatose-bisphosphate aldolase, EC 4.1.2.40
   D-Tagatose 1,6-biphosphate ⇌ Dihydroxyacetone phosphate + Glyceraldehyde 3-phosphate  (cytoplasm)
   Genes: Y974_RS10165

7. galactitol-1-phosphate:NAD+ oxidoreductase
   Galactitol 1-phosphate + Nicotinamide adenine dinucleotide ⇌ L-Tagatose 6-phosphate + Nicotinamide adenine dinucleotide - reduced  (cytoplasm)
   Genes: Y974_RS13390 or WP_002918123.1

8. 3-Ketolactose galactohydrolase
   3-Ketolactose + Water ⇌ 3-Keto-beta-D-galactose + beta D-glucose  (cytoplasm)
   Genes: Y974_RS23195 or WP_002892001.1 or Y974_RS04660 or Y974_RS00990

9. b-galactosidase, EC 3.2.1.23
   Water + Lactose → D-Galactose + D-glucose  (cytoplasm)
   Genes: Y974_RS23195 or WP_002892001.1 or Y974_RS04660 or Y974_RS00990 or Y974_RS00990 or WP_002892001.1 or Y974_RS23195 or Y974_RS04660

10. Galactokinase, EC 2.7.1.6
   ATP + D-Galactose → ADP + D-galactopyranose 1-phosphate + proton  (cytoplasm)
   Genes: Y974_RS02640 or WP_002895144.1

11. Galactose-1-Phosphate Uridylyltransferase, EC 2.7.7.10, 2.7.7.64
   D-galactopyranose 1-phosphate + proton + UTP ⇌ Diphosphate + UDP-D-galactose(2-)  (cytoplasm)
   Genes: WP_002895147.1 or Y974_RS02635

12. UDPglucose 4-Epimerase, EC 5.1.3.2
   UDPglucose ⇌ UDP-D-galactose(2-)  (cytoplasm)
   Genes: Y974_RS02630 or WP_002895150.1

13. UDPglucose-Hexose-1-Phosphate Uridylyltransferase, EC 2.7.7.12
   D-galactopyranose 1-phosphate + UDPglucose ⇌ D-Glucose 1-phosphate + UDP-D-galactose(2-)  (cytoplasm)

14. UTP-Glucose-1-Phosphate Uridylyltransferase, EC 2.7.7.9
   D-Glucose 1-phosphate + proton + UTP ⇌ Diphosphate + UDPglucose  (cytoplasm)
   Genes: Y974_RS20250 or WP_002910105.1 or WP_001055540.1 or Y974_RS18600

15. 1,4-Lactone hydroxyacylhydrolase
   1,4-Lactone + Water ⇌ 4-Hydroxyacid + proton  (cytoplasm)
   Genes: WP_002889433.1 or WP_002910438.1